Cardiolipin Biosynthesis CL(10:0/11:0/21:0/i-24:0) (SMP0176126)

Organism: Homo sapiens
Category: Metabolic

Summary:
Cardiolipin (CL) is an important component of the inner mitochondrial membrane where it constitutes about 20% of the total lipid composition. It is essential for the optimal function of numerous enzymes that are involved in mitochondrial energy metabolism (Wikipedia). Cardiolipin biosynthesis occurs mainly in the mitochondria, but there also exists an alternative synthesis route for CDP-diacylglycerol that takes place in the endoplasmic reticulum. This second route may supplement this pathway. All membrane-localized enzymes are coloured dark green in the image. First, dihydroxyacetone phosphate (or glycerone phosphate) from glycolysis is used by the cytosolic enzyme glycerol-3-phosphate dehydrogenase [NAD(+)] to synthesize sn-glycerol 3-phosphate. Second, the mitochondrial outer membrane enzyme glycerol-3-phosphate acyltransferase esterifies an acyl-group to the sn-1 position of sn-glycerol 3-phosphate to form 1-acyl-sn-glycerol 3-phosphate (lysophosphatidic acid or LPA). Third, the enzyme 1-acyl-sn-glycerol-3-phosphate acyltransferase converts LPA into phosphatidic acid (PA or 1,2-diacyl-sn-glycerol 3-phosphate) by esterifying an acyl-group to the sn-2 position of the glycerol backbone. PA is then transferred to the inner mitochondrial membrane to continue cardiolipin synthesis. Fourth, magnesium-dependent phosphatidate cytidylyltransferase catalyzes the conversion of PA into CDP-diacylglycerol. Fifth, CDP-diacylglycerol--glycerol-3-phosphate 3-phosphatidyltransferase synthesizes phosphatidylglycerophosphate (PGP). Sixth, phosphatidylglycerophosphatase and protein-tyrosine phosphatase dephosphorylates PGP to form phosphatidylglycerol (PG). Last, cardiolipin synthase catalyzes the synthesis of cardiolipin by transferring a phosphatidyl group from a second CDP-diacylglycerol to PG. It requires a divalent metal cation cofactor.

References:
PMID 16678169, PMID 21173190, PMID 22409430, PMID 18238778, PMID 16460752, PMID 24549054, PMID 7772607, PMID 14702039, PMID 17974005